A KEGG organism pathway
Organism: Brucella abortus bv. 9 C68 (Prokaryotes > Bacteria > Alphaproteobacteria > Brucella)
Derived from the reference map by orthology, which does not show that the pathway is active here.

Genes
cysE (DK53_1243): serine O-acetyltransferase [K00640; EC 2.3.1.30]

Name of this pathway: Exopolysaccharide biosynthesis - Brucella abortus bv. 9 C68
KEGG pathway babu00543
Class: Metabolism > Glycan biosynthesis and metabolism

Extracellular polysaccharides or exopolysaccharides (EPS) are diverse macromolecules synthesized by microorganisms and secreted into the surrounding environment. Major parts of biofilms for bacterial communities are formed by exopolysaccharides, such as colonic acid, alginate, Psl polysaccharide, poly-N-acetyl-glucosamine and vibrio polysaccharide. Other examples of EPSs include amylovoran and stewartan in plant-pathogenic bacteria, as well as industrially used xanthan.
